One subsystem of Path2Models BMID000000140878, a genome-scale metabolic model of Eggerthella lenta (strain ATCC 25559 / DSM 2243 / JCM 9979 / NCTC 11813 / VPI 0255): 9 reactions and 7 genes.
The model assigns no subsystems; reactions are grouped by the KEGG pathway of their KEGG reaction, so a group may be only a fragment of its pathway. Arrows are two-way because the pipeline did not curate directions.

- beta-D-fructofuranose 6-phosphate(2-) <-> alpha-D-glucose 6-phosphate(2-) in the intracellular. alpha-D-Glucose 6-phosphate ketol-isomerase (EC 5.3.1.9), encoded by Elen_0139. KEGG R02740.
- H(+) + alpha-D-glucose 6-phosphate(2-) + ADP <-> ATP + alpha-D-glucose in the intracellular. ATP:alpha-D-glucose 6-phosphotransferase (EC 2.7.1.1, 2.7.1.2), encoded by Elen_2151. KEGG R01786.
- H2O + alpha-D-glucose 6-phosphate(2-) <-> phosphate + alpha-D-glucose in the intracellular. alpha-D-Glucose 6-phosphate phosphohydrolase (EC 3.1.3.9), encoded by Elen_2151. KEGG R01788.
- H(+) + UDP + alpha,alpha-trehalose 6-phosphate(2-) <-> alpha-D-glucose 6-phosphate(2-) + UDP-D-glucose(2-) in the intracellular. UDPglucose:D-glucose-6-phosphate 1-alpha-D-glucosyltransferase (EC 2.4.1.15), encoded by Elen_1968 or MetaCyc_GHWY_2004_MONOMER. KEGG R02737, R06226.
- H(+) + diphosphate(3-) + UDP-D-glucose(2-) <-> H(+) + UTP (3-) + alpha-D-glucose 1-phosphate(2-) in the intracellular. UTP:alpha-D-glucose-1-phosphate uridylyltransferase (EC 2.7.7.9), encoded by Elen_2578. KEGG R00289.
- H2O + UDP-D-glucose(2-) + 2 NAD(+) <-> 3 H(+) + 2 NADH(2-) + UDP-alpha-D-glucuronate(3-) in the intracellular. UDP-glucose:NAD+ 6-oxidoreductase (EC 1.1.1.22), encoded by MetaCyc_GHWY_651_MONOMER. KEGG R00286.
- H2O + alpha,alpha-trehalose 6-phosphate(2-) <-> alpha,alpha-trehalose + phosphate in the intracellular. Trehalose-6-phosphate phosphohydrolase (EC 3.1.3.12), encoded by Elen_1968 or MetaCyc_GHWY_2004_MONOMER. KEGG R02778, R06228.
- beta-D-glucose 1-phosphate(2-) <-> beta-D-glucose 6-phosphate(2-) in the intracellular. beta-D-Glucose 1-phosphate 1,6-phosphomutase (EC 5.4.2.6), no gene assigned. KEGG R02728.
- H2O + Cellulose <-> cellobiose + Cellulose in the intracellular. 1,4-(1,3;1,4)-beta-D-Glucan 4-glucanohydrolase (EC 3.2.1.4, 3.2.1.91), encoded by Elen_1966. KEGG R02886.

Genes: Elen_0139, Elen_2151, Elen_2578, Elen_1966, Elen_1968, MetaCyc_GHWY_2004_MONOMER, MetaCyc_GHWY_651_MONOMER

Subsystem: Starch and sucrose metabolism